ARGSYN-SUCC-PWY in an organism or community that the file does not name
Subsystem of MGYG000318321.gff (ParkinsonLab/ChickenGIT_modeling), a genome-scale metabolic model of an organism or community that the file does not name. It holds 5 reactions and 5 genes.

1. hydrogen-carbonate:L-glutamine amido-ligase (ADP-forming, carbamate-phosphorylating), EC 6.3.5.5, 2.7.2.9
   H2O + 2 ATP + L-Glutamine + H2CO3 -> 2 H+ + 2 ADP + Phosphate + L-Glutamate + Carbamoylphosphate  (cytosol)
   Genes: MGYG000318321_9_50487_47299 and MGYG000318321_9_51561_50497

2. N2-succinyl-L-ornithine:2-oxoglutarate 5-aminotransferase, EC 2.6.1.81
   2-Oxoglutarate + N2-Succinyl-L-ornithine <-> L-Glutamate + N-Succinyl-L-glutamate 5-semialdehyde  (cytosol)
   Genes: MGYG000318321_16_11542_12645

3. L-Citrulline:L-aspartate ligase (AMP-forming), EC 6.3.4.5
   ATP + L-Aspartate + Citrulline -> 2 H+ + AMP + PPi + L-Argininosuccinate  (cytosol)
   Genes: MGYG000318321_16_5698_6882

4. 2-(Nomega-L-arginino)succinate arginine-lyase (fumarate-forming), EC 4.3.2.1
   L-Argininosuccinate <-> L-Arginine + Fumarate  (cytosol)
   Genes: MGYG000318321_16_7005_8396

5. rxn07456, EC 6.3.5.5, 2.7.2.9
   2 ATP + NH3 + H2CO3 -> 2 H+ + 2 ADP + Phosphate + Carbamoylphosphate  (cytosol)
   Genes: MGYG000318321_9_50487_47299 and MGYG000318321_9_51561_50497